1-Acyl-sn-glycero-3-phosphoethanolamine (N-C16:0) metabolism (SMP0679106)

Organism: Bacteroides ovatus
Category: Metabolite Pathway / Metabolic
Propagated by homology from SMP0653487

Description
The metabolism of 1-Acyl-sn-glycero-3-phosphoethanolamine compounds represents a tightly coordinated sequence of biosynthetic and degradative processes that connect lipid metabolism with central carbon pathways such as glycolysis. The pathway typically begins with the formation of glycerol 3-phosphate, generated through the NADPH-dependent reduction of dihydroxyacetone phosphate (DHAP) by glycerol-3-phosphate dehydrogenase, linking the lipid pathway to glycolytic intermediates. This glycerol 3-phosphate then serves as a foundational scaffold for phospholipid biosynthesis. In the first acylation step, glycerol-3-phosphate acyltransferase transfers an acyl group from a corresponding acyl-CoA (such as lauroyl-, myristoyl-, or palmitoyl-CoA) to the sn-1 position, producing a lysophosphatidic acid (LysoPA) species. A second acyl chain, typically unsaturated, is added at the sn-2 position by 1-acylglycerol-3-phosphate O-acyltransferase, forming a fully acylated phosphatidic acid (PA). This PA is then activated by CDP-diglyceride synthetase using cytidine triphosphate (CTP) to yield CDP-diacylglycerol (CDP-DG), a key intermediate in the biosynthesis of phospholipids. Through the action of phosphatidylserine synthase, L-serine is incorporated to form phosphatidylserine (PS), which is subsequently decarboxylated by phosphatidylserine decarboxylase to produce phosphatidylethanolamine (PE). This PE can then undergo N-acylation of its ethanolamine headgroup, catalyzed by phospholipase A1, which transfers an additional acyl group (often saturated) from an acyl-CoA to form 1-Acyl-sn-glycero-3-phosphoethanolamine (N-acyl-PE). At this point, the N-acyl-PE molecule may function as a membrane-associated signaling or structural lipid. However, it can also be routed back into central metabolism. Glycerophosphoryl diester phosphodiesterase hydrolyzes the compound to yield 1-acyl-sn-glycerol 3-phosphate, ethanolamine, and a proton. The liberated ethanolamine is further catabolized by ethanolamine ammonia-lyase, which converts it into acetaldehyde and ammonia. Acetaldehyde is then oxidized by acetaldehyde dehydrogenase in the presence of NAD⁺ and Coenzyme A to form acetyl-CoA, a core metabolic intermediate that feeds directly into the TCA cycle or glycolysis via the acetyl-CoA.